Anaplerotic Reactions in Achromobacter xylosoxidans
Subsystem of Achromobacter xylosoxidans GCA_014490035.1 (cristalzucsd/Achromobacter_xylosoxidans), a genome-scale metabolic model of Achromobacter xylosoxidans. It holds 8 reactions and 11 genes.
The model file names no subsystems; reactions are grouped by the subsystem or pathway that their identifiers have in BiGG, VMH, KEGG or MetaCyc, so a group may be only a fragment of its pathway.

reaction | equation | compartment | EC | gene rule | PMID
Inorganic triphosphatase | Inorganic triphosphate + H2O -> H+ + Phosphate + Diphosphate | cytoplasm | 3.6.1.25 | G_QNP87339__46__1 [QNP87339.1] or G_QNP88788__46__1 [QNP88788.1] | -
Inorganic diphosphatase | Diphosphate + H2O -> H+ + 2 Phosphate | cytoplasm | 3.6.1.1 | G_QNP84220__46__1 [QNP84220.1] | -
Isocitrate lyase | Isocitrate -> Glyoxylate + Succinate | cytoplasm | 4.1.3.1 | G_QNP88026__46__1 [QNP88026.1] | -
Malate synthase | Acetyl-CoA + Glyoxylate + H2O -> H+ + L-Malate + CoA | cytoplasm | 2.3.3.9 | G_QNP85789__46__1 [QNP85789.1] | -
Malic enzyme (NAD) | NAD+ + L-Malate -> Pyruvate + NADH + CO2 | cytoplasm | 1.1.1.38, 1.1.1.39 | G_QNP84459__46__1 [QNP84459.1] | -
Malic enzyme (NADP) | L-Malate + NADP+ -> NADPH + Pyruvate + CO2 | cytoplasm | 1.1.1.40 | G_QNP84449__46__1 [QNP84449.1] or G_QNP87213__46__1 [QNP87213.1] or G_QNP87056__46__1 [QNP87056.1] | -
Phosphoenolpyruvate carboxykinase | ATP + Oxaloacetate -> Phosphoenolpyruvate + ADP + CO2 | cytoplasm | 4.1.1.49 | G_QNP83797__46__1 [QNP83797.1] | -
Phosphoenolpyruvate carboxylase | Phosphoenolpyruvate + H2O + CO2 -> H+ + Phosphate + Oxaloacetate | cytoplasm | 4.1.1.31 | G_QNP85383__46__1 [QNP85383.1] | -

Genes: G_QNP83797__46__1, G_QNP84459__46__1, G_QNP85383__46__1, G_QNP85789__46__1, G_QNP84449__46__1, G_QNP87213__46__1, G_QNP87056__46__1, G_QNP87339__46__1, G_QNP88788__46__1, G_QNP84220__46__1, G_QNP88026__46__1